Calvin-Benson-Bassham cycle in Anaerostipes caccae L1-92
Subsystem of Generated by homology with MetaCyc database (JunGeng/Microbiota-D3), a genome-scale metabolic model of Anaerostipes caccae L1-92. It holds 7 reactions and 10 genes.

reaction | equation | compartment | EC | gene rule | PMID
F16ALDOLASE-RXN: fructose-bisphosphate aldolase;fructose-1,6-bisphosphate aldolase;D-fructose-1,6-bisphosphate D-glyceraldehyde-3-phosphate-lyase (glycerone-phosphate-forming);fructose bisphosphate aldolase;D-fructose 1,6-bisphosphate aldolase | beta-D-fructose 1,6-bisphosphate <-> glycerone phosphate + D-glyceraldehyde 3-phosphate | system | 4.1.2.13 | fba [WP_006567467.1] | -
TRIOSEPISOMERIZATION-RXN: triose phosphate isomerase;D-glyceraldehyde-3-phosphate aldose-ketose-isomerase;triosephosphate isomerase;triose-phosphate isomerase | D-glyceraldehyde 3-phosphate <-> glycerone phosphate | system | 5.3.1.1 | LCQ53_RS13415 [WP_006565429.1] or WP_006568350.1 or LCQ53_RS04385 [WP_009290960.1] or tpiA [WP_039930792.1] | -
2TRANSKETO-RXN: transketolase;D-fructose 6-phosphate:D-glyceraldehyde-3-phosphate glycolaldehydetransferase | D-erythrose 4-phosphate + D-xylulose 5-phosphate <-> beta-D-fructofuranose 6-phosphate + D-glyceraldehyde 3-phosphate | system | 2.2.1.1 | WP_006566542.1 or WP_039946704.1 | -
1TRANSKETO-RXN: transketolase;sedoheptulose-7-phosphate:D-glyceraldehyde-3-phosphate glycoaldehyde transferase | Sedoheptulose7-phosphate + D-glyceraldehyde 3-phosphate <-> ribose-5-phosphate + D-xylulose 5-phosphate | system | 2.2.1.1 | WP_006566542.1 or WP_039946704.1 | -
RIB5PISOM-RXN: ribose-5-phosphate isomerase;ribose-5-phosphate isomerase A;ribose 5-phosphate isomerase | ribose-5-phosphate <-> D-ribulose 5-phosphate | system | 5.3.1.6 | WP_083774651.1 | -
RIBULP3EPIM-RXN: ribulose-phosphate 3-epimerase;ribulose phosphate 3-epimerase;pentose-5-phosphate 3-epimerase | D-ribulose 5-phosphate <-> D-xylulose 5-phosphate | system | 5.1.3.1 | rpe [WP_006566328.1] or WP_156340668.1 | -
PHOSGLYPHOS-RXN: phosphoglycerate kinase;3-phosphoglycerate kinase | ATP + 3-phospho-D-glycerate <-> ADP + 3-phospho-D-glyceroyl-phosphate | system | 2.7.2.3 | LCQ53_RS13415 [WP_006565429.1] | -

Genes: fba, WP_006566542.1, WP_039946704.1, rpe, WP_156340668.1, WP_083774651.1, LCQ53_RS13415, WP_006568350.1, LCQ53_RS04385, tpiA